Lactobacillus crispatus strain PSS7772C (Tjmoutinho/Lactobacillus): Cysteine and methionine metabolism
Organism: Lactobacillus crispatus
5 reactions and 6 genes.
The model file names no subsystems; reactions are grouped by the subsystem or pathway that their identifiers have in BiGG, VMH, KEGG or MetaCyc, so a group may be only a fragment of its pathway.

1. Methylthioadenosine methylthioribohydrolase, EC 3.2.2.16, 3.2.2.9
   H2O + 5-Methylthioadenosine ⇌ Adenine + 5-Methylthio-D-ribose  (cytosol)
   Genes: 47770__SBML_DOT$SBML_DOT__peg_._1668 and 47770__SBML_DOT$SBML_DOT__peg_._1668

2. S-Adenosyl-L-homocysteine homocysteinylribohydrolase, EC 3.2.2.9
   H2O + S-Adenosyl-homocysteine ⇌ Adenine + S-Ribosylhomocysteine  (cytosol)
   Genes: 47770__SBML_DOT$SBML_DOT__peg_._1668 and 47770__SBML_DOT$SBML_DOT__peg_._1668

3. 3-Mercaptolactate:NAD+ oxidoreductase, EC 1.1.1.27
   NAD + 3-Mercaptolactate ⇌ NADH + H+ + Mercaptopyruvate  (cytosol)
   Genes: 47770__SBML_DOT$SBML_DOT__peg_._1173 or 47770__SBML_DOT$SBML_DOT__peg_._270 or 47770__SBML_DOT$SBML_DOT__peg_._602

4. S-Adenosyl-L-methionine:L-homocysteine S-methyltransferase, EC 2.1.1.10
   S-Adenosyl-L-methionine + Homocysteine → S-Adenosyl-homocysteine + L-Methionine + H+  (cytosol)
   Genes: 47770__SBML_DOT$SBML_DOT__peg_._2141

5. ATP:L-methionine S-adenosyltransferase, EC 2.5.1.6
   H2O + ATP + L-Methionine → Phosphate + PPi + S-Adenosyl-L-methionine + H+  (cytosol)
   Genes: 47770__SBML_DOT$SBML_DOT__peg_._2002

Genes: 47770__SBML_DOT$SBML_DOT__peg_._1668, 47770__SBML_DOT$SBML_DOT__peg_._2141, 47770__SBML_DOT$SBML_DOT__peg_._2002, 47770__SBML_DOT$SBML_DOT__peg_._1173, 47770__SBML_DOT$SBML_DOT__peg_._270, 47770__SBML_DOT$SBML_DOT__peg_._602